Valine, leucine and isoleucine biosynthesis in Lentilactobacillus parabuchneri
Subsystem of Lactobacillus parabuchneri strain FAM23165 (Tjmoutinho/Lactobacillus), a genome-scale metabolic model of Lentilactobacillus parabuchneri. It holds 6 reactions and 4 genes.
The model file names no subsystems; reactions are grouped by the subsystem or pathway that their identifiers have in BiGG, VMH, KEGG or MetaCyc, so a group may be only a fragment of its pathway.

1. acetyl-CoA:3-methyl-2-oxobutanoate C-acetyltransferase (thioester-hydrolysing, carboxymethyl-forming) (rxn00902_c), EC 2.3.3.13, 4.1.3.12
   H2O + Acetyl-CoA + 3-Methyl-2-oxobutanoate → CoA + H+ + 2-Isopropylmalate  (cytosol)
   Genes: 152331_._21_._peg_._1114

2. 2-Isopropylmalate hydro-lyase (rxn02789_c), EC 4.2.1.33
   2-Isopropylmalate ⇌ H2O + 2-Isopropylmaleate  (cytosol)
   Genes: 152331_._21_._peg_._1117 or 152331_._21_._peg_._1116 or (152331_._21_._peg_._1116 and 152331_._21_._peg_._1117)

3. 3-Isopropylmalate hydro-lyase (rxn02811_c), EC 4.2.1.33
   3-Isopropylmalate ⇌ H2O + 2-Isopropylmaleate  (cytosol)
   Genes: 152331_._21_._peg_._1117 or 152331_._21_._peg_._1116 or (152331_._21_._peg_._1116 and 152331_._21_._peg_._1117)

4. 3-Isopropylmalate:NAD+ oxidoreductase (rxn03062_c), EC 1.1.1.85
   NAD + 3-Isopropylmalate ⇌ NADH + H+ + 2-isopropyl-3-oxosuccinate  (cytosol)
   Genes: 152331_._21_._peg_._1115 or 152331_._21_._peg_._1115

5. 2-Oxo-4-methyl-3-carboxypentanoate decarboxylation (rxn01208_c)
   H+ + 2-isopropyl-3-oxosuccinate → CO2 + 4MOP  (cytosol)
   Genes: 152331_._21_._peg_._1115

6. (2R,3S)-3-methylmalate:NAD+ oxidoreductase (rxn00735_c), EC 1.1.1.85
   NADH + CO2 + 2-Oxobutyrate ⇌ NAD + D-erythro-3-Methylmalate  (cytosol)
   Genes: 152331_._21_._peg_._1115